One subsystem of 291112.3 (emmamglass/ProbioticsAndWomensHealth), a genome-scale metabolic model of Photorhabdus asymbiotica: 5 reactions and 9 genes.
The model file names no subsystems; reactions are grouped by the subsystem or pathway that their identifiers have in BiGG, VMH, KEGG or MetaCyc, so a group may be only a fragment of its pathway.
The model names genes by KEGG entries, such as sjp:SJA_C1. These are probably homologs, not this organism's own genes.

1. 4-Glutathionyl Cyclophosphamide Hydrolase, EC 2.5.1.18
   Aldophosphamide + GSH <-> 4-Glutathionyl cyclophosphamide + H2O  (cytosol)
   Genes: sjp:SJA_C1-19860 or pay:PAU_01940 or calh:IJ00_09070 or pay:PAU_02871

2. 2-phenyl-1,3-propanediol monocarbamate:NAD+ oxidoreductase, EC 1.1.1.1
   2-Phenyl-1,3-propanediol monocarbamate + NAD <-> 3-Carbamoyl-2-phenylpropionaldehyde + NADH + H+  (cytosol)
   Genes: pay:PAU_03905 or rpa:RPA2018 or bpe:BP0777 or ncl:C5F47_08205

3. 4-hydroxy-5-phenyltetrahydro-1,3-oxazin-2-one:NAD+ oxidoreductase, EC 1.1.1.1
   4-Hydroxy-5-phenyltetrahydro-1,3-oxazin-2-one + NAD -> 5-Phenyl-1,3-oxazinane-2,4-dione + NADH + H+  (cytosol)
   Genes: pay:PAU_03905 or rpa:RPA2018 or bpe:BP0777 or ncl:C5F47_08205

4. alcophosphamide:NAD+ oxidoreductase, EC 1.1.1.1
   NADH + H+ + Aldophosphamide <-> Alcophosphamide + NAD  (cytosol)
   Genes: pay:PAU_03905 or rpa:RPA2018 or bpe:BP0777 or ncl:C5F47_08205

5. tamoxifen,NADPH:oxygen oxidoreductase (N-oxide-forming), EC 1.14.13.8
   Tamoxifen + NADPH + O2 <-> Tamoxifen N-oxide + H2O + NADP  (cytosol)
   Genes: kit:CFP65_0598

Genes: sjp:SJA_C1-19860, pay:PAU_01940, calh:IJ00_09070, pay:PAU_02871, pay:PAU_03905, rpa:RPA2018, bpe:BP0777, ncl:C5F47_08205, kit:CFP65_0598

Subsystem: Drug metabolism - cytochrome P450